No description (dengxiao01/model_contorl): Citric Acid Cycle
Organism: Coxiella burnetii RSA 493
3 reactions and 3 genes.
The model file names no subsystems; reactions are grouped by the subsystem or pathway that their identifiers have in BiGG, VMH, KEGG or MetaCyc, so a group may be only a fragment of its pathway.

1. mnxr101439, EC 1.1.1.27, 1.1.1.299, 1.1.1.37, 1.1.1.82
   NADH + H(+) + oxaloacetate <-> (S)-malate + NAD(+)  (generic compartment 1)
   Genes: mdh;CBU_1241

2. mnxr99705, EC 4.2.1.2
   (S)-malate <-> fumarate + H2O  (generic compartment 1)
   Genes: fumC;CBU_1096

3. mnxr190844, EC 2.3.3.1, 2.3.3.14, 2.3.3.16, 2.3.3.3, 4.1.3.7
   acetyl-CoA + oxaloacetate + H2O <-> citrate + H(+) + CoA  (generic compartment 1)
   Genes: gltA;CBU_1410

Genes: mdh;CBU_1241, gltA;CBU_1410, fumC;CBU_1096